Pathway: Pyruvate metabolism - Paenibacillus polymyxa SQR-21
KEGG pathway ppq00620
Organism: Paenibacillus polymyxa SQR-21 (Prokaryotes > Bacteria > Bacilli > Paenibacillus)
Genes are placed on KEGG's reference pathway by orthology. The organism may not use every step.
Class: Metabolism > Carbohydrate metabolism

Pyruvate oxidation, pyruvate => acetyl-CoA (module M00307, complete in this genome)
Step 1: Pyruvate + Thiamin diphosphate => 2-(alpha-Hydroxyethyl)thiamine diphosphate. Pyruvate + Thiamin diphosphate <=> 2-(alpha-Hydroxyethyl)thiamine diphosphate + CO2 (R00014, EC 1.2.4.1). Catalysed by pyruvate dehydrogenase E1 component subunit alpha: acoA (PPSQR21_026930); pyruvate dehydrogenase E1 component subunit beta: acoB (PPSQR21_026920).
Step 2: 2-(alpha-Hydroxyethyl)thiamine diphosphate + Enzyme N6-(lipoyl)lysine <=> [Dihydrolipoyllysine-residue acetyltransferase] S-acetyldihydrolipoyllysine + Thiamin diphosphate (R03270, EC 1.2.4.1). Catalysed by pyruvate dehydrogenase E1 component subunit alpha: acoA; pyruvate dehydrogenase E1 component subunit beta: acoB.
Step 3: [Dihydrolipoyllysine-residue acetyltransferase] S-acetyldihydrolipoyllysine <=> Acetyl-CoA + Enzyme N6-(dihydrolipoyl)lysine. Acetyl-CoA + Enzyme N6-(dihydrolipoyl)lysine <=> CoA + [Dihydrolipoyllysine-residue acetyltransferase] S-acetyldihydrolipoyllysine (R02569, EC 2.3.1.12). Catalysed by pyruvate dehydrogenase E2 component (dihydrolipoyllysine-residue acetyltransferase): PPSQR21_026910.
* Alternative to steps 1-3: Pyruvate => Acetyl-CoA. Pyruvate + CoA + NAD+ <=> Acetyl-CoA + CO2 + NADH + H+ (R00209, EC 1.2.1.104). Catalysed by pyruvate dehydrogenase E1 component subunit alpha: acoA; pyruvate dehydrogenase E1 component subunit beta: acoB; dihydrolipoyl dehydrogenase: lpd (PPSQR21_006500), PPSQR21_026900, PPSQR21_029800; pyruvate dehydrogenase E2 component (dihydrolipoyllysine-residue acetyltransferase): PPSQR21_026910. Alternatively: 2 Reduced ferredoxin + Acetyl-CoA + CO2 + 2 H+ <=> 2 Oxidized ferredoxin + Pyruvate + CoA (R01196, EC 1.2.7.1). Catalysed by pyruvate ferredoxin oxidoreductase alpha subunit: porA (PPSQR21_029530); pyruvate ferredoxin oxidoreductase gamma subunit: porG (PPSQR21_029540).
Step 4: Enzyme N6-(dihydrolipoyl)lysine <=> Enzyme N6-(lipoyl)lysine. Enzyme N6-(dihydrolipoyl)lysine + NAD+ <=> Enzyme N6-(lipoyl)lysine + NADH + H+ (R07618, EC 1.8.1.4). Catalysed by dihydrolipoyl dehydrogenase: lpd, PPSQR21_026900, PPSQR21_029800.

Phosphate acetyltransferase-acetate kinase pathway, acetyl-CoA => acetate (module M00579, complete in this genome)
Step 1: Acetyl-CoA <=> Acetyl phosphate. Acetyl-CoA + Orthophosphate <=> CoA + Acetyl phosphate (R00230, EC 2.3.1.8). Catalysed by putative phosphotransacetylase: pduL (PPSQR21_020500).
Step 2: Acetyl phosphate <=> Acetate. ATP + Acetate <=> ADP + Acetyl phosphate (R00315, EC 2.7.2.1). Catalysed by acetate kinase: ackA (PPSQR21_028620).

CAM (Crassulacean acid metabolism), dark (module M00168, complete in this genome)
Step 1: Phosphoenolpyruvate + CO2 => Oxaloacetate. Orthophosphate + Oxaloacetate <=> H2O + Phosphoenolpyruvate + CO2 (R00345, EC 4.1.1.31). Catalysed by phosphoenolpyruvate carboxylase: ppc (PPSQR21_044780).
Step 2: Oxaloacetate <=> (S)-Malate. (S)-Malate + NAD+ <=> Oxaloacetate + NADH + H+ (R00342, EC 1.1.1.37). Catalysed by malate dehydrogenase: PPSQR21_016760.

Further reactions
* Phosphoenolpyruvate => Pyruvate. ATP + Pyruvate <=> ADP + Phosphoenolpyruvate (R00200, EC 2.7.1.40). Catalysed by pyruvate kinase: pykF (PPSQR21_002950), PPSQR21_016640.
* Acetyl-CoA + Formate <=> Pyruvate. Acetyl-CoA + Formate <=> CoA + Pyruvate (R00212, EC 2.3.1.54). Catalysed by formate C-acetyltransferase: pflD (PPSQR21_030300).
* Acetate <=> Acetyl adenylate. ATP + Acetate <=> Diphosphate + Acetyl adenylate (R00316, EC 6.2.1.1). Catalysed by acetyl-CoA synthetase: acs (PPSQR21_023680), PPSQR21_031140.
* Acetyl adenylate <=> Acetyl-CoA. Acetyl adenylate + CoA <=> AMP + Acetyl-CoA (R00236, EC 6.2.1.1). Catalysed by acetyl-CoA synthetase: acs, PPSQR21_031140.
* Acetyl-CoA => Acetoacetyl-CoA. 2 Acetyl-CoA <=> CoA + Acetoacetyl-CoA (R00238, EC 2.3.1.9). Catalysed by acetyl-CoA C-acetyltransferase: paaJ (PPSQR21_012360).
* (S)-Malate <=> Pyruvate. (S)-Malate + NAD+ <=> Pyruvate + CO2 + NADH + H+ (R00214, EC 1.1.1.38). Catalysed by malate dehydrogenase (oxaloacetate-decarboxylating): sfcA (PPSQR21_013780), PPSQR21_031550, PPSQR21_034260, PPSQR21_039720.
* Pyruvate => Acetate. Pyruvate + Ubiquinone + H2O <=> Acetate + Ubiquinol + CO2 (R03145, EC 1.2.5.1). Catalysed by pyruvate dehydrogenase (quinone): PPSQR21_021340.
* Acetyl-CoA => Malonyl-CoA. ATP + Acetyl-CoA + HCO3- <=> ADP + Orthophosphate + Malonyl-CoA (R00742, EC 6.4.1.2). Catalysed by acetyl-CoA carboxylase, biotin carboxylase subunit: PPSQR21_030040; acetyl-CoA carboxylase carboxyl transferase subunit alpha: accA (PPSQR21_016630); acetyl-CoA carboxylase carboxyl transferase subunit beta: accD (PPSQR21_016620); acetyl-CoA carboxylase biotin carboxyl carrier protein: accB (PPSQR21_030050).
* Acetyl-CoA => alpha-Isopropylmalate. alpha-Isopropylmalate + CoA <=> Acetyl-CoA + 3-Methyl-2-oxobutanoic acid + H2O (R01213, EC 2.3.3.13). Catalysed by 2-isopropylmalate synthase: leuA (PPSQR21_014500), PPSQR21_017970, PPSQR21_026050.
* Phosphoenolpyruvate => Pyruvate. Nucleoside triphosphate + Pyruvate <=> NDP + Phosphoenolpyruvate (R02320, EC 2.7.1.40). Catalysed by pyruvate kinase: pykF, PPSQR21_016640.
* (S)-Malate <=> Fumarate. (S)-Malate <=> Fumarate + H2O (R01082, EC 4.2.1.2). Catalysed by fumarate hydratase, class II: fumC (PPSQR21_026040).
* (S)-Malate <=> Oxaloacetate. (S)-Malate + FAD <=> Oxaloacetate + FADH2 (R01257, EC 1.1.5.4). Catalysed by malate dehydrogenase (quinone): PPSQR21_050960.
* (S)-Lactate <=> Pyruvate. (S)-Lactate + NAD+ <=> Pyruvate + NADH + H+ (R00703, EC 1.1.1.27). Catalysed by L-lactate dehydrogenase: mdh (PPSQR21_004540), PPSQR21_026220.
* Ethanol <=> Acetaldehyde. Ethanol + NADP+ <=> Acetaldehyde + NADPH + H+ (R00746, EC 1.1.1.2). Catalysed by alcohol dehydrogenase (NADP+): PPSQR21_009070, PPSQR21_030610.
* Acetaldehyde <=> Acetyl-CoA. Acetaldehyde + CoA + NAD+ <=> Acetyl-CoA + NADH + H+ (R00228, EC 1.2.1.10). Catalysed by acetaldehyde dehydrogenase / alcohol dehydrogenase: PPSQR21_030310.
* Acetaldehyde <=> Acetate. Acetaldehyde + NAD+ + H2O <=> Acetate + NADH + H+ (R00710, EC 1.2.1.3). Catalysed by aldehyde dehydrogenase (NAD+): putA (PPSQR21_000790), PPSQR21_037100.
* Ethanol <=> Acetaldehyde. Ethanol + NAD+ <=> Acetaldehyde + NADH + H+ (R00754, EC 1.1.1.1). Catalysed by S-(hydroxymethyl)glutathione dehydrogenase / alcohol dehydrogenase: PPSQR21_050400; acetaldehyde dehydrogenase / alcohol dehydrogenase: PPSQR21_030310; alcohol dehydrogenase, propanol-preferring: adhP (PPSQR21_002870), PPSQR21_025320.
* (R)-S-Lactoylglutathione => (R)-Lactate. (R)-S-Lactoylglutathione + H2O <=> Glutathione + (R)-Lactate (R01736, EC 3.1.2.6). Catalysed by hydroxyacylglutathione hydrolase: PPSQR21_042720.
* Methylglyoxal <=> (S)-Lactaldehyde. (S)-Lactaldehyde + NADP+ <=> Methylglyoxal + NADPH + H+ (R02260, EC 1.1.1.283). Catalysed by methylglyoxal/glyoxal reductase: PPSQR21_002900, PPSQR21_008470.

Compounds on the reference map, across all species
Pyruvate; Acetyl-CoA; Acetate; Oxaloacetate; Succinate; Formate; Thiamin diphosphate; Phosphoenolpyruvate; Malonyl-CoA; Acetaldehyde; Fumarate; (S)-Malate; (S)-Lactate; Acetyl phosphate; (R)-Lactate; Acetoacetyl-CoA; (S)-Lactaldehyde; Ethanol; Methylglyoxal; (R)-Lactaldehyde; (R)-2-Hydroxybutane-1,2,4-tricarboxylate; (R)-2-Ethylmalate; alpha-Isopropylmalate; Acetylenedicarboxylate; (R)-S-Lactoylglutathione; 2-Hydroxyethylenedicarboxylate; 2-(alpha-Hydroxyethyl)thiamine diphosphate; Acetyl adenylate; 2-Propylmalate; Enzyme N6-(lipoyl)lysine; Enzyme N6-(dihydrolipoyl)lysine; [Dihydrolipoyllysine-residue acetyltransferase] S-acetyldihydrolipoyllysine

Modules complete in this genome
* Phosphate acetyltransferase-acetate kinase pathway, acetyl-CoA => acetate (M00579)
* CAM (Crassulacean acid metabolism), dark (M00168)
* Pyruvate oxidation, pyruvate => acetyl-CoA (M00307)

Related pathways
* Glycolysis / Gluconeogenesis; Citrate cycle (TCA cycle); Fatty acid biosynthesis; Alanine, aspartate and glutamate metabolism; Glycine, serine and threonine metabolism; Valine, leucine and isoleucine biosynthesis; Lysine biosynthesis; Glyoxylate and dicarboxylate metabolism; Propanoate metabolism; Butanoate metabolism; Nicotinate and nicotinamide metabolism
